The Consensus Genome-Scale Metabolic Model of Yeast (hongzhonglu/digital_cell_course): Tyrosine metabolism
Organism: Saccharomyces cerevisiae S288C
9 reactions and 5 genes.

1. aldehyde dehydrogenase (tryptophol, NAD) (r_0186), EC 1.1.1.-, 1.1.1.1, 1.1.1.284
   H+ + indol-3-ylacetaldehyde + NADH → NAD + tryptophol  (cytoplasm)
   Genes: ADH5 [YBR145W] or SFA1 [YDL168W] or ADH1 [YOL086C]
   Evidence: PMID 12702265
   KEGG R02679; MetaNetX MNXR95724

2. formaldehyde dehydrogenase (r_0443), EC 1.1.1.-, 1.1.1.1, 1.1.1.284
   formaldehyde + glutathione + NAD → H+ + NADH + S-formylglutathione  (cytoplasm)
   Genes: SFA1 [YDL168W]
   MetaNetX MNXR99236

3. tyrosine transaminase (r_1063), EC 2.6.1.39, 2.6.1.57
   3-(4-hydroxyphenyl)pyruvate + L-glutamate ⇌ 2-oxoglutarate + L-tyrosine  (cytoplasm)
   Genes: ARO8 [YGL202W]
   Evidence: PMID 9491082, 9491083
   KEGG R00734; MetaNetX MNXR105000

4. tyrosine transaminase (r_1065), EC 2.6.1.1
   3-(4-hydroxyphenyl)pyruvate + L-glutamate → 2-oxoglutarate + L-tyrosine  (peroxisome)
   Genes: AAT2 [YLR027C]
   KEGG R00734; MetaNetX MNXR105000

5. acid phosphatase / phosphotransferase (r_4368)
   H2O + O(4)-phospho-L-tyrosine → L-tyrosine + phosphate  (cytoplasm)
   MetaNetX MNXR104998
   Note: added after the Biolog update (PR #149); rhea:30863;O(4)-phospho-L-tyrosine_P Source

6. 4-Hydroxyphenylpyruvate:oxygen oxidoreductase (hydroxylating,decarboxylating) (r_4485), EC 1.13.11.27
   3-(4-hydroxyphenyl)pyruvate + oxygen → carbon dioxide + homogentisate  (cytoplasm)
   KEGG R02521; MetaNetX MNXR94843
   Note: added after the Biolog update (PR #149); rhea:16189;L-tyrosine_N Source

7. Homogentisate:oxygen 1,2-oxidoreductase (decyclizing) (r_4486), EC 1.13.11.5
   oxygen + homogentisate → H+ + 4-maleylacetoacetate  (cytoplasm)
   KEGG R02519; MetaNetX MNXR100628
   Note: added after the Biolog update (PR #149); rhea:15449;L-tyrosine_N Source

8. 4-Maleylacetoacetate cis-trans-isomerase (r_4487), EC 5.2.1.2
   4-maleylacetoacetate → 4-fumarylacetoacetate  (cytoplasm)
   KEGG R03181; MetaNetX MNXR101325
   Note: added after the Biolog update (PR #149); rhea:14817;L-tyrosine_N Source

9. 4-fumarylacetoacetate fumarylhydrolase (r_4488), EC 3.7.1.2
   H2O + 4-fumarylacetoacetate → fumarate + H+ + acetoacetate  (cytoplasm)
   KEGG R01364; MetaNetX MNXR99706
   Note: added after the Biolog update (PR #149); rhea:10244;L-tyrosine_N Source

Genes: ADH5, SFA1, ADH1, ARO8, AAT2